Pathway: Fatty acid metabolism - Mediterraneibacter flintii 13CB18C
KEGG pathway mfln01212
Organism: Mediterraneibacter flintii 13CB18C
Projected from a reference pathway through KEGG orthologs, so not all of it need apply to this organism.
Only part of this genome's gene assignments is listed here.
Class: Pathway map

Reactions
- Acetyl-[acyl-carrier protein] + Malonyl-[acyl-carrier protein] => Acetoacetyl-[acp]. Acetyl-[acyl-carrier protein] + Malonyl-[acyl-carrier protein] <=> Acetoacetyl-[acp] + CO2 + Acyl-carrier protein (R04355, EC 2.3.1.179). Catalysed by 3-oxoacyl-[acyl-carrier-protein] synthase II: fabF (Meflin_09440).
- Butyryl-[acp] + Malonyl-[acyl-carrier protein] => 3-Oxohexanoyl-[acp]. Butyryl-[acp] + Malonyl-[acyl-carrier protein] <=> 3-Oxohexanoyl-[acp] + CO2 + Acyl-carrier protein (R04952, EC 2.3.1.179). Catalysed by 3-oxoacyl-[acyl-carrier-protein] synthase II: fabF.
- Hexanoyl-[acp] + Malonyl-[acyl-carrier protein] => 3-Oxooctanoyl-[acp]. Hexanoyl-[acp] + Malonyl-[acyl-carrier protein] <=> 3-Oxooctanoyl-[acp] + CO2 + Acyl-carrier protein (R04957, EC 2.3.1.179). Catalysed by 3-oxoacyl-[acyl-carrier-protein] synthase II: fabF.
- Octanoyl-[acp] + Malonyl-[acyl-carrier protein] => 3-Oxodecanoyl-[acp]. Octanoyl-[acp] + Malonyl-[acyl-carrier protein] <=> 3-Oxodecanoyl-[acp] + CO2 + Acyl-carrier protein (R04960, EC 2.3.1.179). Catalysed by 3-oxoacyl-[acyl-carrier-protein] synthase II: fabF.
- Decanoyl-[acp] + Malonyl-[acyl-carrier protein] => 3-Oxododecanoyl-[acp]. Decanoyl-[acp] + Malonyl-[acyl-carrier protein] <=> 3-Oxododecanoyl-[acp] + CO2 + Acyl-carrier protein (R04963, EC 2.3.1.179). Catalysed by 3-oxoacyl-[acyl-carrier-protein] synthase II: fabF.
- Dodecanoyl-[acyl-carrier protein] + Malonyl-[acyl-carrier protein] => 3-Oxotetradecanoyl-[acp]. Dodecanoyl-[acyl-carrier protein] + Malonyl-[acyl-carrier protein] <=> 3-Oxotetradecanoyl-[acp] + CO2 + Acyl-carrier protein (R04726, EC 2.3.1.179). Catalysed by 3-oxoacyl-[acyl-carrier-protein] synthase II: fabF.
- Tetradecanoyl-[acp] + Malonyl-[acyl-carrier protein] => 3-Oxohexadecanoyl-[acp]. Tetradecanoyl-[acp] + Malonyl-[acyl-carrier protein] <=> 3-Oxohexadecanoyl-[acp] + CO2 + Acyl-carrier protein (R04968, EC 2.3.1.179). Catalysed by 3-oxoacyl-[acyl-carrier-protein] synthase II: fabF.
- Hexadecanoyl-[acp] => 3-Oxostearoyl-[acp]. Hexadecanoyl-[acp] + Malonyl-[acyl-carrier protein] <=> 3-Oxostearoyl-[acp] + Acyl-carrier protein + CO2 (R07762, EC 2.3.1.179). Catalysed by 3-oxoacyl-[acyl-carrier-protein] synthase II: fabF.
